TCA cycle in an organism or community that the file does not name
Subsystem of A1R12 (sirno/misosoup), a genome-scale metabolic model of an organism or community that the file does not name. It holds 4 reactions and 9 genes.
The model file names no subsystems; reactions are grouped by the subsystem or pathway that their identifiers have in BiGG, VMH, KEGG or MetaCyc, so a group may be only a fragment of its pathway.

- 2-Oxoglutarate + CoA + H+ + Oxidized ferredoxin => CO2 + Succinyl-CoA + Reduced ferredoxin in the cytosol. 2-oxoglutarate synthase (rev) (EC 1.2.7.3), encoded by SEED_fig_6666666_304712_peg_362 and SEED_fig_6666666_304712_peg_363 and SEED_fig_6666666_304712_peg_364 and SEED_fig_6666666_304712_peg_365.
- NAD+ + Dihydrolipoamide => H+ + NADH + Lipoamide in the cytosol. Pyruvate dehydrogenase (dihydrolipoamide dehydrogenase) reversible (EC 1.8.1.4), encoded by SEED_fig_6666666_304712_peg_628.
- Fumarate + Menaquinol 6 => Succinate + Menaquinone 6 in the cytosol. FRD5 (EC 1.3.99.1), encoded by SEED_fig_6666666_304712_peg_1867 and SEED_fig_6666666_304712_peg_1868 and SEED_fig_6666666_304712_peg_1869.
- L-Malate + Menaquinone 6 => Oxaloacetate + Menaquinol 6 in the cytosol. MDH4 (EC 1.1.99.16), encoded by SEED_fig_6666666_304712_peg_85.